Cardiolipin Biosynthesis CL(a-13:0/i-18:0/18:2(9Z,11Z)/i-13:0) (SMP0047198, PW048104)

Organism: Homo sapiens
Category: Disease

Summary
Cardiolipin (CL) is an important component of the inner mitochondrial membrane where it constitutes about 20% of the total lipid composition. It is essential for the optimal function of numerous enzymes that are involved in mitochondrial energy metabolism. (Wikipedia) Cardiolipin biosynthesis occurs mainly in the mitochondria, but there also exists an alternative synthesis route for CDP-diacylglycerol that takes place in the endoplasmic reticulum. This second route may supplement this pathway. All membrane-localized enzymes are coloured dark green in the image. First, dihydroxyacetone phosphate (or glycerone phosphate) from glycolysis is used by the cytosolic enzyme glycerol-3-phosphate dehydrogenase [NAD(+)] to synthesize sn-glycerol 3-phosphate. Second, the mitochondrial outer membrane enzyme glycerol-3-phosphate acyltransferase esterifies an acyl-group to the sn-1 position of sn-glycerol 3-phosphate to form 1-acyl-sn-glycerol 3-phosphate (lysophosphatidic acid or LPA). Third, the enzyme 1-acyl-sn-glycerol-3-phosphate acyltransferase converts LPA into phosphatidic acid (PA or 1,2-diacyl-sn-glycerol 3-phosphate) by esterifying an acyl-group to the sn-2 position of the glycerol backbone. PA is then transferred to the inner mitochondrial membrane to continue cardiolipin synthesis. Fourth, magnesium-dependent phosphatidate cytidylyltransferase catalyzes the conversion of PA into CDP-diacylglycerol. Fifth, CDP-diacylglycerol--glycerol-3-phosphate 3-phosphatidyltransferase synthesizes phosphatidylglycerophosphate (PGP). Sixth, phosphatidylglycerophosphatase and protein-tyrosine phosphatase dephosphorylates PGP to form phosphatidylglycerol (PG). Last, cardiolipin synthase catalyzes the synthesis of cardiolipin by transferring a phosphatidyl group from a second CDP-diacylglycerol to PG. It requires a divalent metal cation cofactor. Newly synthesized cardiolipins undergo remodeling, a process carried out by the enzyme tafazzin. A mutated tafazzin gene disrupts this post-synthetic remodeling and causes Barth syndrome (BTHS), an X-linked human disease (PMID: 16973164). BTHS patients seem to lack acyl specificity and consequently, many potential cardiolipin species can exist (PMID: 16226238).

Proteins
Phosphatidate cytidylyltransferase 2 (CDS2, O95674); Cardiolipin synthase (CRLS1, Q9UJA2); CDP-diacylglycerol--glycerol-3-phosphate 3-phosphatidyltransferase, mitochondrial (PGS1, Q32NB8); Glycerol-3-phosphate acyltransferase 1, mitochondrial (GPAM, Q9HCL2); Glycerol-3-phosphate dehydrogenase [NAD(+)], cytoplasmic (GPD1, P21695); Phosphatidylglycerophosphatase and protein-tyrosine phosphatase 1 (PTPMT1, Q8WUK0); 1-acyl-sn-glycerol-3-phosphate acyltransferase epsilon (AGPAT5, Q9NUQ2)

Metabolites
Anteisotridecanoyl-CoA; CDP-DG(18:2(9Z,11Z)/i-13:0); CDP-DG(a-13:0/i-18:0); CL(a-13:0/i-18:0/18:2(9Z,11Z)/i-13:0); Coenzyme A; Cytidine monophosphate; Cytidine triphosphate; Dihydroxyacetone phosphate; Glycerol 3-phosphate; Hydrogen Ion; Isooctadecanoyl-CoA; LPA(a-13:0/0:0); NAD; NADH; PA(a-13:0/i-18:0); PG(a-13:0/i-18:0); PGP(a-13:0/i-18:0); Phosphate; Pyrophosphate; Water

Reactions and transport
1. NADH + Dihydroxyacetone phosphate + Hydrogen Ion => NAD + Glycerol 3-phosphate; catalyst: Glycerol-3-phosphate dehydrogenase [NAD(+)], cytoplasmic (GPD1)
2. Anteisotridecanoyl-CoA + Glycerol 3-phosphate => Coenzyme A + LPA(a-13:0/0:0); catalyst: Glycerol-3-phosphate acyltransferase 1, mitochondrial (GPAM)
3. Isooctadecanoyl-CoA + LPA(a-13:0/0:0) => Coenzyme A + PA(a-13:0/i-18:0); catalyst: 1-acyl-sn-glycerol-3-phosphate acyltransferase epsilon (AGPAT5)
4. Cytidine triphosphate + PA(a-13:0/i-18:0) => CDP-DG(a-13:0/i-18:0) + Pyrophosphate; catalyst: Phosphatidate cytidylyltransferase 2 (CDS2); EC 2.7.7.41
5. CDP-DG(a-13:0/i-18:0) + Glycerol 3-phosphate => Cytidine monophosphate + PGP(a-13:0/i-18:0); catalyst: CDP-diacylglycerol--glycerol-3-phosphate 3-phosphatidyltransferase, mitochondrial (PGS1); EC 2.7.8.5
6. Water + PGP(a-13:0/i-18:0) => PG(a-13:0/i-18:0) + Phosphate; catalyst: Phosphatidylglycerophosphatase and protein-tyrosine phosphatase 1 (PTPMT1)
7. PG(a-13:0/i-18:0) + CDP-DG(18:2(9Z,11Z)/i-13:0) => Cytidine monophosphate + CL(a-13:0/i-18:0/18:2(9Z,11Z)/i-13:0); catalyst: Cardiolipin synthase (CRLS1)

Linked pathways
Glycolysis via Dihydroxyacetone phosphate

References
PMID 16678169, PMID 21173190, PMID 22409430, PMID 18238778, PMID 16460752, PMID 24549054, PMID 7772607, PMID 14702039, PMID 17974005